seed.pwy11 in an organism or community that the file does not name
Subsystem of Bacteria_sp_5 (MetabioinfomicsLab/Sanguineti_2025_code), a genome-scale metabolic model of an organism or community that the file does not name. It holds 6 reactions and 2 genes.

reaction | equation | compartment | EC | gene rule | PMID
L-Cysteine hydrogen-sulfide-lyase (deaminating; pyruvate-forming) | H2O + L-Cysteine → H+ + Pyruvate + NH3 + H2S | cytosol | 4.4.1.8, 4.4.1.13 | - | -
L-Cystine L-Cysteine-lyase (deaminating) | H2O + L-Cystine ⇌ Pyruvate + NH3 + Thiocysteine | cytosol | 4.4.1.8, 4.4.1.13 | - | -
glycine synthase | NAD + Glycine + Tetrahydrofolate → CO2 + NH3 + NADH + 5-10-Methylenetetrahydrofolate | cytosol | 2.1.2.10 | mca_mca_bin_89263_contig_136031_1851_2888 | -
S-Aminomethyldihydrolipoylprotein:(6S)-tetrahydrofolate aminomethyltransferase (ammonia-forming) | H2O + 5-10-Methenyltetrahydrofolate ⇌ H+ + 5-Formyltetrahydrofolate | cytosol | 2.1.2.10 | mca_mca_bin_89263_contig_136031_1851_2888 | -
S-aminomethyldihydrolipoylprotein:(6S)-tetrahydrofolate aminomethyltransferase (ammonia-forming) | Tetrahydrofolate + S-Aminomethyldihydrolipoylprotein → NH3 + 5-10-Methylenetetrahydrofolate + Dihydrolipolprotein | cytosol | 2.1.2.10 | mca_mca_bin_89263_contig_136031_1851_2888 | -
2-Aminobut-2-enoate aminohydrolase (spontaneous) | H2O + 2-Aminobut-2-enoate → NH3 + 2-Oxobutyrate | cytosol | 4.4.1.2 | mca_mca_bin_89263_contig_150162_1130_3 | -